KBase model GCF_000013045.1: Terpenoid backbone biosynthesis
Organism: Salinibacter ruber DSM 13855
14 reactions and 8 genes.
The model file names no subsystems; reactions are grouped by the subsystem or pathway that their identifiers have in BiGG, VMH, KEGG or MetaCyc, so a group may be only a fragment of its pathway.

reaction | equation | compartment | EC | gene rule | PMID
rxn04996_c0: dimethyallyl diphosphate:NADP+ oxidoreductase | NADPH + H+ + 1-Hydroxy-2-methyl-2-butenyl 4-diphosphate -> H2O + NADP + DMAPP | cytosol | 1.17.1.2 | SRU_1880 | -
rxn00830_c0: Isopentenyl-diphosphate delta3-delta2-isomerase | Isopentenyldiphosphate <-> DMAPP | cytosol | 5.3.3.2 | SRU_1900 | -
rxn01213_c0: Dimethylallyl-diphosphate:isopentenyl-diphosphate | Isopentenyldiphosphate + DMAPP -> PPi + H+ + Geranyldiphosphate | cytosol | 2.5.1.1 | SRU_1874 | -
rxn01466_c0: Geranyl-diphosphate:isopentenyl-diphosphate geranyltrans-transferase | Isopentenyldiphosphate + Geranyldiphosphate -> PPi + H+ + Farnesyldiphosphate | cytosol | 2.5.1.10 | SRU_1874 | -
rxn01486_c0: trans,trans-Farnesyl-diphosphate:isopentenyl-diphosphate farnesyltranstransferase | Isopentenyldiphosphate + Farnesyldiphosphate -> PPi + H+ + Geranylgeranyl diphosphate | cytosol | 2.5.1.29 | SRU_1874 | -
rxn09345_c0: Undecaprenyl diphosphate synthase | 8 Isopentenyldiphosphate + Farnesyldiphosphate <-> 8 PPi + 8 H+ + Bactoprenyl diphosphate | cytosol | 2.5.1.31 | SRU_1847 | -
rxn13477_c0: (2E,6E)-farnesyl-diphosphate:isopentenyl-diphosphate farnesyltranstransferase (adding 3 isopentenyl units) | 3 Isopentenyldiphosphate + Farnesyldiphosphate -> 3 PPi + 3 H+ + all-trans-Hexaprenyl diphosphate | cytosol | 2.5.1.83 | - | -
rxn03958_c0: 1-Deoxy-D-xylulose-5-phosphate isomeroreductase | NADP + 2-C-methyl-D-erythritol4-phosphate <-> NADPH + H+ + 1-deoxy-D-xylulose5-phosphate | cytosol | 1.1.1.267 | SRU_1849 | -
rxn08352_c0: 1-hydroxy-2-methyl-2-(E)-butenyl 4-diphosphate reductase (dmpp) | NADH + H+ + 1-Hydroxy-2-methyl-2-butenyl 4-diphosphate -> H2O + NAD + DMAPP | cytosol | 1.17.1.2 | SRU_1880 | -
rxn08756_c0: isopentenyl-diphosphate:NAD+ oxidoreductase | NADH + H+ + 1-Hydroxy-2-methyl-2-butenyl 4-diphosphate -> H2O + NAD + Isopentenyldiphosphate | cytosol | 1.17.1.2 | SRU_1880 | -
rxn03907_c0: CTP: 2-C-Methyl-D-erythritol 4-phosphate cytidylyltransferase | CTP + 2-C-methyl-D-erythritol4-phosphate <-> PPi + 4--cytidine5-diphospho-2-C-methyl-D-erythritol | cytosol | 2.7.7.60 | SRU_1652 | -
rxn03908_c0: ATP:4-(Cytidine 5'-diphospho)-2-C-methyl-D-erythritol 2-phosphotransferase | ATP + 4--cytidine5-diphospho-2-C-methyl-D-erythritol <-> ADP + H+ + 2-phospho-4--cytidine5-diphospho-2-C-methyl-D-erythritol | cytosol | 2.7.1.148 | SRU_0689 | -
rxn03910_c0: 2-Phospho-4-(cytidine 5'-diphospho)-2-C-methyl-D-erythritol CMP-lyase (cyclizing) | 2-phospho-4--cytidine5-diphospho-2-C-methyl-D-erythritol <-> CMP + 2-C-methyl-D-erythritol2-4-cyclodiphosphate | cytosol | 4.6.1.12 | SRU_1651 | -
rxn04113_c0: isopentenyl-diphosphate:NAD(P)+ oxidoreductase | NADPH + H+ + 1-Hydroxy-2-methyl-2-butenyl 4-diphosphate -> H2O + NADP + Isopentenyldiphosphate | cytosol | 1.17.1.2 | SRU_1880 | -